Pathway: Sulfur cycle - Cupriavidus necator H16
KEGG pathway reh01320
Organism: Cupriavidus necator H16 (Prokaryotes > Bacteria > Betaproteobacteria > Cupriavidus)
Projected from a reference pathway through KEGG orthologs, so not all of it need apply to this organism.
Class: Pathway map

Assimilatory sulfate reduction, sulfate => H2S (module M00176, complete in this genome)
1) Sulfate => Adenylyl sulfate. ATP + Sulfate <=> Diphosphate + Adenylyl sulfate (R00529, EC 2.7.7.4). Catalysed by bifunctional enzyme CysN/CysC: cysN2 (H16_B0626); sulfate adenylyltransferase subunit 1: cysN1 (H16_A2995); sulfate adenylyltransferase subunit 2: cysD (H16_A2996), cysH2 (H16_B0627).
2) Adenylyl sulfate => 3'-Phosphoadenylyl sulfate. ATP + Adenylyl sulfate <=> ADP + 3'-Phosphoadenylyl sulfate (R00509, EC 2.7.1.25). Catalysed by bifunctional enzyme CysN/CysC: cysN2.
3) 3'-Phosphoadenylyl sulfate => Sulfite. Thioredoxin + 3'-Phosphoadenylyl sulfate <=> Thioredoxin disulfide + Sulfite + Adenosine 3',5'-bisphosphate (R02021, EC 1.8.4.8). Catalysed by phosphoadenosine phosphosulfate reductase: cysH (H16_A2997).
4) Sulfite => Hydrogen sulfide. Hydrogen sulfide + 3 NADP+ + 3 H2O <=> Sulfite + 3 NADPH + 3 H+ (R00858, EC 1.8.1.2). Catalysed by sulfite reductase (NADPH) flavoprotein alpha-component: h16_B2500 (H16_B2500); sulfite reductase (NADPH) hemoprotein beta-component: cysI2 (H16_A1639), cysI1 (H16_A2999).

Further reactions
Thiosulfate => Sulfate. Thiosulfate + 5 H2O + 8 Ferricytochrome c <=> 2 Sulfate + 8 Ferrocytochrome c + 10 H+ (R10151). Catalysed by L-cysteine S-thiosulfotransferase: soxA (H16_A3566); L-cysteine S-thiosulfotransferase: soxX (H16_A3565); S-sulfosulfanyl-L-cysteine sulfohydrolase: h16_A3563 (H16_A3563); sulfane dehydrogenase subunit SoxC: soxC (H16_A3572), h16_B2222 (H16_B2222); sulfur-oxidizing protein SoxY: soxY (H16_A3569), h16_B1045 (H16_B1045); sulfur-oxidizing protein SoxZ: soxZ (H16_A3568); S-disulfanyl-L-cysteine oxidoreductase SoxD: soxD (H16_A3571), h16_B2221 (H16_B2221).
Hydrogen sulfide => Sulfur. Hydrogen sulfide + 2 Ferricytochrome c <=> Sulfur + 2 Ferrocytochrome c + 2 H+ (R09499, EC 1.8.2.3). Catalysed by sulfide dehydrogenase [flavocytochrome c] flavoprotein chain: hcaD (H16_A3575); cytochrome subunit of sulfide dehydrogenase: h16_A3576 (H16_A3576).
Hydrogen sulfide => L-Cysteine. O-Acetyl-L-serine + Hydrogen sulfide <=> L-Cysteine + Acetate (R00897, EC 2.5.1.47). Catalysed by cysteine synthase: cysK2 (H16_A1903), cysK4 (H16_B2378).

Modules complete in this genome
Cysteine biosynthesis, serine => cysteine (M00021)
Assimilatory sulfate reduction, sulfate => H2S (M00176)
Sulfur oxidation, SOX system, thiosulfate => sulfate (M00595)
Sulfide oxidation, sulfide => sulfur (M00985)
